Amino Acid Metabolism in an organism or community that the file does not name
Subsystem of SRR9222331.asm1 (Gibbons-Lab/2021_microbiome_course_data), a genome-scale metabolic model of an organism or community that the file does not name. It holds 35 reactions and 17 genes.
The model file names no subsystems; reactions are grouped by the subsystem or pathway that their identifiers have in BiGG, VMH, KEGG or MetaCyc, so a group may be only a fragment of its pathway.

1. 2 methylbutanal dehydrogenase acid forming (2MBALDH)
   2 methylbutyraldehyde + H2O + NAD+ <=> 2 methyl butanoic acid + 2 H+ + NADH  (cytosol)

2. O3-Acetyl-L-serine acetate-lyase (adding hydrogen sulfide) (ACSERHS)
   O-Acetyl-L-serine + Reduced thioredoxin + Thiosulfate => Acetate + L-Cysteine + Sulfite + Oxidized thioredoxin + H+  (cytosol)
   Genes: k79_78_43

3. Aspartate transaminase (ASPTA4)
   2-Oxoglutarate + L-Cysteine => L-Glutamate + Mercaptopyruvate  (cytosol)
   Genes: k79_109_8

4. Acetyldiaminopimelate transaminase (ADPTA)
   2-Oxoglutarate + N6 Acetyl LL 2 6 diaminoheptanedioate + H+ <=> N Acetyl L 2 amino 6 oxopimelate + L-Glutamate  (cytosol)

5. Aminopeptidase (AMPEP5)
   Ala L glu L + H2O <=> L-Alanine + L-Glutamate  (cytosol)
   Genes: k79_40_37

6. Aminopeptidase (AMPEP13)
   Ala L asp L + H2O <=> L-Alanine + L-Aspartate  (cytosol)
   Genes: k79_40_37

7. Aminopeptidase (AMPEP14)
   H2O + H+ + Met L ala L C8H16N2O3S <=> L-Alanine + L-Methionine  (cytosol)
   Genes: k79_40_37

8. Aminopeptidase (AMPEP10)
   Gly asp L + H2O <=> L-Aspartate + Glycine  (cytosol)
   Genes: k79_40_37

9. L-Aspartate 2-oxoglutarate aminotransferase (LASP2OA)
   L-Arogenate + Oxaloacetate <=> L-Aspartate + Prephenate + H+  (cytosol)
   Genes: k79_70_110

10. Argininosuccinate synthase, reversible (ARGSS2)
   L-Aspartate + ATP + L-Citrulline => AMP + N(omega)-(L-Arginino)succinate + Diphosphate + H+  (cytosol)

11. Aminopeptidase (AMPEP1)
   Gly asn L + H2O <=> L-Asparagine + Glycine  (cytosol)
   Genes: k79_40_37

12. Aminopeptidase (AMPEP8)
   Gly glu L + H2O <=> L-Glutamate + Glycine  (cytosol)
   Genes: k79_40_37

13. Ornithine transacetylase (ORNTAC), EC 2.3.1.35
   N2-Acetyl-L-ornithine + L-Glutamate <=> N-Acetyl-L-glutamate + Ornithine  (cytosol)

14. Aminopeptidase (AMPEP11)
   Gly pro L C7H12N2O3 + H2O => Glycine + H+ + L-Proline  (cytosol)
   Genes: k79_40_37

15. Aminopeptidase (AMPEP15)
   H2O + Proline-histidine-glutamine tripeptide => L-Glutamate + L-Histidine + L-Proline  (cytosol)
   Genes: k79_40_37

16. Aminopeptidase (AMPEP18)
   H2O + Serine-glutamine-glycine tripeptide => L-Glutamate + Glycine + L-Serine  (cytosol)
   Genes: k79_40_37

17. Aspartate-semialdehyde dehydrogenase (ASAD_1)
   4-Phospho-L-aspartate + NADPH + H+ <=> L-Aspartate 4-semialdehyde + NADP+ + Phosphate  (cytosol)
   Genes: k79_70_157

18. Carbamoyl-phosphate synthase (glutamine-hydrolysing) (CBPS_1)
   2 ATP + L-Glutamine + H2O + Bicarbonate => 2 ADP + Carbamoyl phosphate + L-Glutamate + 2 H+ + Phosphate  (cytosol)
   Genes: k79_45_37 and k79_45_38

19. 3-deoxy-D-arabino-heptulosonate 7-phosphate synthetase (DDPA_1)
   D-Erythrose 4-phosphate + H2O + Phosphoenolpyruvate => 2-Dehydro-3-deoxy-D-arabino-heptonate 7-phosphate + Phosphate  (cytosol)
   Genes: k79_110_45

20. 3-dehydroquinate synthase (DHQS_2)
   2-Dehydro-3-deoxy-D-arabino-heptonate 7-phosphate => 3-Dehydroquinate + Phosphate  (cytosol)
   Genes: k79_110_96

21. Histidinol-phosphatase (HISTP_1)
   H2O + L-Histidinol phosphate => L-Histidinol + Phosphate  (cytosol)
   Genes: k79_40_2

22. Pyridoxal-5-phosphate synthase (PLPS)
   Glyceraldehyde 3-phosphate + L-Glutamine + Alpha-D-Ribose 5-phosphate => L-Glutamate + 3 H2O + H+ + Phosphate + Pyridoxal 5'-phosphate  (cytosol)
   Genes: k79_70_4 and k79_70_5

23. Pyridoxal-5-phosphate synthase (PLPS_1)
   Glyceraldehyde 3-phosphate + L-Glutamine + D-Ribulose 5-phosphate => L-Glutamate + 3 H2O + H+ + Phosphate + Pyridoxal 5'-phosphate  (cytosol)
   Genes: k79_70_4 and k79_70_5

24. 2 oxobutanoyl coa phosphotransacetylation (PTAILE)
   2-Methylbutanoyl-CoA + Phosphate => 2 methylbutanoyl p + CoA  (cytosol)
   Genes: k79_129_59

25. 2 methylbutanoyl p acyl kinase (ACKILE)
   2 methylbutanoyl p + ADP => 2 methyl butanoic acid + ATP  (cytosol)
   Genes: k79_74_87

26. Isovaleryl coa phosphotransacetylation (PTALEU)
   Isovaleryl-CoA + Phosphate => CoA + Isovaleryl phosphate  (cytosol)
   Genes: k79_129_59

27. Isovaleryl p acyl kinase (ACKLEU)
   ADP + Isovaleryl phosphate => 3 methylbutanoic acid + ATP  (cytosol)
   Genes: k79_74_87

28. Isobutyryl phosphotransacetylase (PTAVAL)
   Isobutyryl-CoA + Phosphate => CoA + Isobutyryl phosphate  (cytosol)
   Genes: k79_129_59

29. Isobutyryl p acyl kinase (ACKVAL)
   ADP + Isobutyryl phosphate => 2 methylpropanoic acid + ATP  (cytosol)
   Genes: k79_74_87

30. 2 methylpropanoic acid transport H symport (2MPAt6)
   2 methylpropanoic acid [cytosol] + H+ [cytosol] <=> 2 methylpropanoic acid [extracellular space] + H+ [extracellular space]

31. Shikimate kinase (SHKK_1)
   ATP + Shikimate => ADP + Shikimate 5-phosphate + H+  (cytosol)
   Genes: k79_111_51

32. 3-phosphoshikimate 1-carboxyvinyltransferase (PSCVT_1)
   Phosphoenolpyruvate + Shikimate 5-phosphate <=> 5-O-(1-Carboxyvinyl)-3-phosphoshikimate + Phosphate  (cytosol)
   Genes: k79_110_95

33. Chorismate synthase (CHORS_1)
   5-O-(1-Carboxyvinyl)-3-phosphoshikimate => Chorismate + Phosphate  (cytosol)
   Genes: k79_110_97

34. Phenylpyruvate oxidation chemical (PHPYROX)
   O2 + Phenylpyruvate => Benzaldehyde + H+ + Oxalate  (cytosol)

35. Threonine synthase (THRS_2)
   H2O + O-Phospho-L-homoserine => Phosphate + L-Threonine  (cytosol)

Genes: k79_74_87, k79_78_43, k79_40_37, k79_70_157, k79_109_8, k79_45_37, k79_45_38, k79_110_97, k79_110_45, k79_110_96, k79_40_2, k79_70_110, k79_70_4, k79_70_5, k79_110_95, k79_129_59, k79_111_51